A KEGG organism pathway
Organism: Streptomyces sp. CdTB01 (Prokaryotes > Bacteria > Actinomycetota > Streptomyces) (part 6 of 9)
Derived from the reference map by orthology, which does not show that the pathway is active here.

## Further reactions
  N-Acetyl-D-mannosamine 6-phosphate <=> N-Acetylneuraminate 9-phosphate. N-Acetylneuraminate 9-phosphate + Orthophosphate <=> N-Acetyl-D-mannosamine 6-phosphate + Phosphoenolpyruvate + H2O (R04435, EC 2.5.1.56). Catalysed by N-acetylneuraminate synthase: AS200_19310.
  L-Tyrosine <=> Tyramine. L-Tyrosine <=> Tyramine + CO2 (R00736, EC 4.1.1.28). Catalysed by aromatic-L-amino-acid/L-tryptophan decarboxylase: AS200_03855.
  Very-long-chain acyl-CoA <=> Very-long-chain alpha-carboxyacyl-CoA. ATP + Very-long-chain acyl-CoA + HCO3- <=> ADP + Orthophosphate + Very-long-chain alpha-carboxyacyl-CoA (R13256, EC 6.4.1.-). Catalysed by acetyl-CoA/propionyl-CoA/long-chain acyl-CoA carboxylase, biotin carboxylase, biotin carboxyl carrier protein: AS200_19135; propionyl-CoA/long-chain acyl-CoA carboxylase carboxyl transferase subunit: AS200_19115; acyl-CoA carboxylase epsilon subunit: AS200_19120.
  (2R)-O-Phospho-3-sulfolactate <=> (2R)-3-Sulfolactate. (2R)-O-Phospho-3-sulfolactate + H2O <=> (2R)-3-Sulfolactate + Orthophosphate (R05789, EC 3.1.3.71). Catalysed by 2-phosphosulfolactate phosphatase: AS200_41590.
  (2R)-3-Sulfolactate <=> 3-Sulfopyruvate. (2R)-3-Sulfolactate + NAD+ <=> 3-Sulfopyruvate + NADH + H+ (R07136, EC 1.1.1.37). Catalysed by malate dehydrogenase: AS200_19665.
  D-Mannonate <=> 2-Dehydro-3-deoxy-D-gluconate. D-Mannonate <=> 2-Dehydro-3-deoxy-D-gluconate + H2O (R05606, EC 4.2.1.8). Catalysed by mannonate dehydratase: AS200_42760.
  3-Oxopropanoate <=> Acetyl-CoA. 3-Oxopropanoate + CoA + NAD+ <=> Acetyl-CoA + CO2 + NADH + H+ (R00705, EC 1.2.1.18, 1.2.1.27). Catalysed by malonate-semialdehyde dehydrogenase (acetylating) / methylmalonate-semialdehyde dehydrogenase: AS200_08475, AS200_28735.
  3-Oxopropanoate <=> Acetyl-CoA. 3-Oxopropanoate + CoA + NADP+ <=> Acetyl-CoA + CO2 + NADPH + H+ (R00706, EC 1.2.1.18). Catalysed by malonate-semialdehyde dehydrogenase (acetylating) / methylmalonate-semialdehyde dehydrogenase: AS200_08475, AS200_28735.
  LysW-L-glutamate <=> LysW-L-glutamyl 5-phosphate. LysW-L-glutamate + ATP <=> LysW-L-glutamyl 5-phosphate + ADP (R10930, EC 2.7.2.19). Catalysed by [amino group carrier protein]-L-2-aminoadipate/L-glutamate 6-kinase: AS200_22015.
  LysW-L-glutamyl 5-phosphate <=> LysW-L-glutamate 5-semialdehyde. LysW-L-glutamyl 5-phosphate + NADPH + H+ <=> LysW-L-glutamate 5-semialdehyde + NADP+ + Orthophosphate (R10931, EC 1.2.1.106). Catalysed by [amino group carrier protein]-6-phospho-L-2-aminoadipate/5-phospho-L-glutamate reductase: AS200_22010.
  5-Carboxymethyl-2-hydroxymuconate <=> 5-Carboxy-2-oxohept-3-enedioate (R04379, EC 5.3.3.10). Catalysed by 5-carboxymethyl-2-hydroxymuconate isomerase: AS200_31720.
  Cyclohexane-1-carboxylate <=> Cyclohexane-1-carbonyl-CoA. Cyclohexane-1-carboxylate + CoA + ATP <=> Cyclohexane-1-carbonyl-CoA + AMP + Diphosphate (R05620, EC 6.2.1.-). Catalysed by cyclohexanecarboxylate-CoA ligase: AS200_22030.
  L-Ribulose 5-phosphate <=> D-Xylulose 5-phosphate (R05850, EC 5.1.3.4). Catalysed by L-ribulose-5-phosphate 4-epimerase: araD (AS200_30530).
  Acetoacetate <=> (R)-3-Hydroxybutanoate. (R)-3-Hydroxybutanoate + NAD+ <=> Acetoacetate + NADH + H+ (R01361, EC 1.1.1.30). Catalysed by 3-hydroxybutyrate dehydrogenase: AS200_39280.
  dTDP-3-methyl-4-oxo-2,6-dideoxy-D-glucose <=> dTDP-3-methyl-4-oxo-2,6-dideoxy-L-allose (R08934, EC 5.1.3.-). Catalysed by NDP-hexose 5-epimerase: AS200_01195.
  3-Aminopropanal <=> beta-Alanine. 3-Aminopropanal + NAD+ + H2O <=> beta-Alanine + NADH + H+ (R00904, EC 1.2.1.3). Catalysed by aldehyde dehydrogenase (NAD+): AS200_06885, AS200_19180, AS200_21860, AS200_31055, AS200_34860, AS200_40570.
  L-Aspartate <=> (2S)-2-Nitrobutanedioate. L-Aspartate + 3 NADPH + 3 H+ + 3 Oxygen <=> (2S)-2-Nitrobutanedioate + 3 NADP+ + 4 H2O (R12907, EC 1.14.13.248). Catalysed by L-aspartate N-monooxygenase (nitrosuccinate-forming): AS200_01110.
  (2S)-2-Nitrobutanedioate <=> Nitrite. (2S)-2-Nitrobutanedioate <=> Fumarate + Nitrite (R12947, EC 4.3.99.5). Catalysed by nitrosuccinate lyase: AS200_01105.
  8-Amino-7-(carboxyamino)nonanoate <=> Dethiobiotin. 8-Amino-7-(carboxyamino)nonanoate + ATP <=> Dethiobiotin + ADP + Orthophosphate (R12934, EC 6.3.3.3). Catalysed by dethiobiotin synthetase: AS200_37475.
  Decaprenol phosphate + UDP-N-acetyl-D-glucosamine <=> GlcNAc-pyrophosphoryldecaprenol. UDP-N-acetyl-D-glucosamine + Decaprenol phosphate <=> UMP + GlcNAc-pyrophosphoryldecaprenol (R12075, EC 2.7.8.35). Catalysed by UDP-GlcNAc:undecaprenyl-phosphate/decaprenyl-phosphate GlcNAc-1-phosphate transferase: AS200_16665, AS200_22620.
  GlcNAc-pyrophosphoryldecaprenol + dTDP-L-rhamnose <=> Rhamnosyl-N-acetyl-glucosaminyl-decaprenyl diphosphate. dTDP-L-rhamnose + GlcNAc-pyrophosphoryldecaprenol <=> dTDP + Rhamnosyl-N-acetyl-glucosaminyl-decaprenyl diphosphate (R12077, EC 2.4.1.289). Catalysed by N-acetylglucosaminyl-diphospho-decaprenol L-rhamnosyltransferase: AS200_08515.
  1D-myo-Inositol 3-phosphate <=> myo-Inositol. 1D-myo-Inositol 3-phosphate + H2O <=> myo-Inositol + Orthophosphate (R01187, EC 3.1.3.25). Catalysed by myo-inositol-1(or 4)-monophosphatase: AS200_03410, AS200_12750, AS200_37635.
  gamma-Glutamyl-gamma-aminobutyraldehyde <=> 4-(L-gamma-Glutamylamino)butanoate. gamma-Glutamyl-gamma-aminobutyraldehyde + NAD+ + H2O <=> 4-(L-gamma-Glutamylamino)butanoate + NADH + H+ (R07417, EC 1.2.1.99). Catalysed by 4-(gamma-glutamylamino)butanal dehydrogenase: AS200_03635.
  gamma-Glutamyl-gamma-aminobutyraldehyde <=> 4-(L-gamma-Glutamylamino)butanoate. gamma-Glutamyl-gamma-aminobutyraldehyde + NADP+ + H2O <=> 4-(L-gamma-Glutamylamino)butanoate + NADPH + H+ (R07418, EC 1.2.1.99). Catalysed by 4-(gamma-glutamylamino)butanal dehydrogenase: AS200_03635.
  5-Hydroxy-L-tryptophan <=> Serotonin. 5-Hydroxy-L-tryptophan <=> Serotonin + CO2 (R02701, EC 4.1.1.28). Catalysed by aromatic-L-amino-acid/L-tryptophan decarboxylase: AS200_03855.
  L-Arginine <=> Guanidinoacetate. L-Arginine + Glycine <=> L-Ornithine + Guanidinoacetate (R00565, EC 2.1.4.1). Catalysed by glycine amidinotransferase: AS200_45505.
  2-Oxo-2,3-dihydrofuran-5-acetate <=> 3-Oxoadipate. 2-Oxo-2,3-dihydrofuran-5-acetate + H2O <=> 3-Oxoadipate (R02991, EC 3.1.1.24). Catalysed by 3-oxoadipate enol-lactonase / 4-carboxymuconolactone decarboxylase: AS200_09290, AS200_11095.
  1-Acyl-sn-glycerol 3-phosphate <=> Phosphatidate. Phosphatidate + CoA <=> 1-Acyl-sn-glycerol 3-phosphate + Acyl-CoA (R02241, EC 2.3.1.51). Catalysed by 1-acyl-sn-glycerol-3-phosphate acyltransferase: AS200_32280, AS200_34535, AS200_35785, AS200_37565.
  1,2-Diacyl-sn-glycerol <=> Triacylglycerol. Triacylglycerol + CoA <=> 1,2-Diacyl-sn-glycerol + Acyl-CoA (R02251, EC 2.3.1.20). Catalysed by wax synthase / diacylglycerol O-acyltransferase: AS200_08010.
  2-Hydroxy-5-methyl-1-naphthoate <=> 2,7-Dihydroxy-5-methyl-1-naphthoate. 2-Hydroxy-5-methyl-1-naphthoate + 2 Reduced ferredoxin + 2 H+ + Oxygen <=> 2,7-Dihydroxy-5-methyl-1-naphthoate + 2 Oxidized ferredoxin + H2O (R10796, EC 1.14.15.31). Catalysed by 2-hydroxy-5-methyl-1-naphthoate 7-hydroxylase: AS200_25700, AS200_41585.
  cis-4-Hydroxy-D-proline <=> 1-Pyrroline-4-hydroxy-2-carboxylate. cis-4-Hydroxy-D-proline + Acceptor <=> 1-Pyrroline-4-hydroxy-2-carboxylate + Reduced acceptor (R11428, EC 1.5.99.-). Catalysed by D-hydroxyproline dehydrogenase subunit beta: AS200_09830; D-hydroxyproline dehydrogenase subunit alpha: AS200_09820.
  1-Pyrroline-4-hydroxy-2-carboxylate <=> 2,5-Dioxopentanoate. 1-Pyrroline-4-hydroxy-2-carboxylate + H2O <=> 2,5-Dioxopentanoate + Ammonia (R02280, EC 3.5.4.22). Catalysed by 1-pyrroline-4-hydroxy-2-carboxylate deaminase: AS200_09815.
  2,5-Dioxopentanoate <=> 2-Oxoglutarate. 2,5-Dioxopentanoate + NADP+ + H2O <=> 2-Oxoglutarate + NADPH + H+ (R00264, EC 1.2.1.3). Catalysed by aldehyde dehydrogenase (NAD+): AS200_06885, AS200_19180, AS200_21860, AS200_31055, AS200_34860, AS200_40570.
  delta-Carotene <=> alpha-Carotene (R06962, EC 5.5.1.19). Catalysed by lycopene beta-cyclase: AS200_41695.
  Prephenate <=> 3-(4-Hydroxyphenyl)pyruvate. Prephenate + NAD+ <=> 3-(4-Hydroxyphenyl)pyruvate + CO2 + NADH + H+ (R01728, EC 1.3.1.12). Catalysed by prephenate dehydrogenase: AS200_34525.
  Pectin <=> Pectate. Pectin + n H2O <=> n Methanol + Pectate (R02362, EC 3.1.1.11). Catalysed by pectinesterase: AS200_33780, AS200_33785.
  Fe-coproporphyrin III <=> Heme. Fe-coproporphyrin III + 2 S-Adenosyl-L-methionine <=> Heme + 2 CO2 + 2 5'-Deoxyadenosine + 2 L-Methionine (R12002, EC 1.3.98.6). Catalysed by AdoMet-dependent heme synthase: AS200_11130.
  L-Arogenate <=> L-Phenylalanine. L-Arogenate <=> L-Phenylalanine + H2O + CO2 (R00691, EC 4.2.1.51). Catalysed by prephenate dehydratase: AS200_06905, AS200_23795.
  N-Acetyl-D-mannosamine <=> N-Acetylneuraminate. N-Acetylneuraminate + Orthophosphate <=> N-Acetyl-D-mannosamine + Phosphoenolpyruvate + H2O (R01804, EC 2.5.1.56). Catalysed by N-acetylneuraminate synthase: AS200_19310.
  L-Glutamate 5-semialdehyde <=> L-Glutamate. L-Glutamate 5-semialdehyde + NADP+ + H2O <=> L-Glutamate + NADPH + H+ (R13148, EC 1.2.1.88). Catalysed by 1-pyrroline-5-carboxylate dehydrogenase: AS200_15835.
  UDP-N-acetyl-alpha-D-glucosamine <=> UDP-N-acetyl-D-mannosamine (R00420, EC 5.1.3.14). Catalysed by UDP-N-acetylglucosamine 2-epimerase (non-hydrolysing): AS200_07400, AS200_32805.
  Hexadecanoic acid <=> Palmitoyl-CoA. ATP + Hexadecanoic acid + CoA <=> AMP + Palmitoyl-CoA + Diphosphate (R01280, EC 6.2.1.3). Catalysed by long-chain-fatty-acid---CoA ligase: AS200_10410, AS200_21050, AS200_21055, AS200_28760, AS200_29690, AS200_32235, AS200_34945, AS200_40300, AS200_41145, AS200_41880.
  Ubiquinone + NADH + H+ => Ubiquinol + NAD+. Ubiquinone + NADH + H+ + 4 H+ <=> Ubiquinol + NAD+ + 4 H+ (R11945, EC 7.1.1.2). Catalysed by NADH-quinone oxidoreductase subunit A: AS200_20750, AS200_20950; NADH-quinone oxidoreductase subunit B: AS200_20745, AS200_20945; NADH-quinone oxidoreductase subunit C: AS200_20740, AS200_20940; NADH-quinone oxidoreductase subunit D: AS200_20935, AS200_21735; NADH-quinone oxidoreductase subunit E: AS200_20930; NADH-quinone oxidoreductase subunit F: AS200_10350, AS200_20925; NADH-quinone oxidoreductase subunit G: AS200_20920; NADH-quinone oxidoreductase subunit H: AS200_20735, AS200_20915; NADH-quinone oxidoreductase subunit I: AS200_20730, AS200_20910; NADH-quinone oxidoreductase subunit J: AS200_20725, AS200_20905; NADH-quinone oxidoreductase subunit K: AS200_20720, AS200_20900; NADH-quinone oxidoreductase subunit L: AS200_20715, AS200_20895; NADH-quinone oxidoreductase subunit M: AS200_20710, AS200_20890; NADH-quinone oxidoreductase subunit N: AS200_20705, AS200_20885.
  D-Ribose 5-phosphate <=> 5-Phospho-alpha-D-ribose 1-diphosphate. ATP + D-Ribose 5-phosphate <=> AMP + 5-Phospho-alpha-D-ribose 1-diphosphate (R01049, EC 2.7.6.1). Catalysed by ribose-phosphate pyrophosphokinase: AS200_06490, AS200_26755.
  D-Ribose 5-phosphate + D-Glyceraldehyde 3-phosphate + L-Glutamine <=> Pyridoxal phosphate. D-Ribose 5-phosphate + D-Glyceraldehyde 3-phosphate + L-Glutamine <=> Pyridoxal phosphate + L-Glutamate + 3 H2O + Orthophosphate (R10089, EC 4.3.3.6). Catalysed by pyridoxal 5'-phosphate synthase pdxS subunit: AS200_36060; pyridoxal 5'-phosphate synthase pdxT subunit: AS200_36065.
  2-Oxoadipate <=> Glutaryl-CoA. 2-Oxoadipate + CoA + NAD+ <=> Glutaryl-CoA + CO2 + NADH + H+ (R01933, EC 1.2.1.-). Catalysed by dihydrolipoyl dehydrogenase: AS200_31970.
  3-Dehydroshikimate <=> 3,4-Dihydroxybenzoate. 3-Dehydroshikimate <=> 3,4-Dihydroxybenzoate + H2O (R01627, EC 4.2.1.118). Catalysed by 3-dehydroshikimate dehydratase: AS200_10070.
  Malonyl-[acyl-carrier protein] + Hexadecanoyl-[acp] <=> 3-Oxostearoyl-[acp]. Hexadecanoyl-[acp] + Malonyl-[acyl-carrier protein] <=> 3-Oxostearoyl-[acp] + Acyl-carrier protein + CO2 (R07762, EC 2.3.1.179). Catalysed by 3-oxoacyl-[acyl-carrier-protein] synthase II: AS200_25210, AS200_30650.
  3-Oxostearoyl-[acp] <=> (3R)-3-Hydroxyoctadecanoyl-[acyl-carrier protein]. 3-Oxostearoyl-[acp] + NADPH + H+ <=> (3R)-3-Hydroxyoctadecanoyl-[acyl-carrier protein] + NADP+ (R07763, EC 1.1.1.100). Catalysed by 3-oxoacyl-[acyl-carrier protein] reductase: AS200_02895, AS200_03610, AS200_07640, AS200_11240, AS200_13235, fabG, AS200_34090, AS200_34225, AS200_37020, AS200_41240, AS200_42305.
  Retinol <=> Retinal. Retinol + NAD+ <=> Retinal + NADH + H+ (R02124, EC 1.1.1.1). Catalysed by S-(hydroxymethyl)glutathione dehydrogenase / alcohol dehydrogenase: AS200_31190, AS200_34865; alcohol dehydrogenase, propanol-preferring: AS200_28700, AS200_39825, AS200_40095, AS200_40750.
  CoA <=> Acyl-carrier protein. CoA + Apo-[acyl-carrier protein] <=> Adenosine 3',5'-bisphosphate + Acyl-carrier protein (R01625, EC 2.7.8.7, 2.7.8.-). Catalysed by holo-[acyl-carrier protein] synthase: AS200_20095; enterobactin synthetase component D / holo-[acyl-carrier protein] synthase: AS200_09885; 4'-phosphopantetheinyl transferase: AS200_00870, AS200_01450, AS200_02855.
  Acyl-carrier protein <=> Pantetheine 4'-phosphate. Acyl-carrier protein + H2O <=> Pantetheine 4'-phosphate + Apo-[acyl-carrier protein] (R01623, EC 3.1.4.14). Catalysed by [acyl-carrier-protein] phosphodiesterase: AS200_09890.
  Hexadecanoyl-[acp] <=> Hexadecenoyl-[acyl-carrier protein]. Hexadecanoyl-[acp] + 2 Reduced ferredoxin + Oxygen + 2 H+ <=> Hexadecenoyl-[acyl-carrier protein] + 2 Oxidized ferredoxin + 2 H2O (R08161, EC 1.14.19.2). Catalysed by acyl-[acyl-carrier protein] desaturase: AS200_09205, AS200_25215.
  Acetoacetyl-CoA <=> Acetoacetate. Succinyl-CoA + Acetoacetate <=> Succinate + Acetoacetyl-CoA (R00410, EC 2.8.3.5). Catalysed by 3-oxoacid CoA-transferase subunit A: AS200_09260; 3-oxoacid CoA-transferase subunit B: AS200_09265.
  Acetoacetyl-CoA <=> Acetoacetate. ATP + Acetoacetate + CoA <=> AMP + Diphosphate + Acetoacetyl-CoA (R01357, EC 6.2.1.16). Catalysed by acetoacetyl-CoA synthetase: AS200_04230, AS200_36720.
  Acetoacetyl-CoA <=> (S)-3-Hydroxybutanoyl-CoA. (S)-3-Hydroxybutanoyl-CoA + NADP+ <=> Acetoacetyl-CoA + NADPH + H+ (R01976, EC 1.1.1.157). Catalysed by 3-hydroxybutyryl-CoA dehydrogenase: AS200_10810, AS200_16550, AS200_23210, AS200_35630.
  (S)-3-Hydroxybutanoyl-CoA <=> (R)-3-Hydroxybutanoyl-CoA (R03276, EC 5.1.2.3). Catalysed by 3-hydroxyacyl-CoA dehydrogenase / enoyl-CoA hydratase / 3-hydroxybutyryl-CoA epimerase: AS200_09140.
  Butanoyl-CoA <=> Crotonoyl-CoA. Butanoyl-CoA + NADP+ <=> Crotonoyl-CoA + NADPH + H+ (R09738, EC 1.3.1.86). Catalysed by crotonyl-CoA reductase: AS200_10820.
  3-Oxopropanoate <=> beta-Alanine. beta-Alanine + 2-Oxoglutarate <=> 3-Oxopropanoate + L-Glutamate (R00908, EC 2.6.1.19, 2.6.1.55). Catalysed by 4-aminobutyrate aminotransferase: AS200_11030; 4-aminobutyrate aminotransferase / (S)-3-amino-2-methylpropionate transaminase / 5-aminovalerate transaminase: AS200_13785; taurine---2-oxoglutarate transaminase: AS200_22390.
  Propanoyl-CoA <=> Propanoyl phosphate. Propanoyl-CoA + Orthophosphate <=> Propanoyl phosphate + CoA (R00921, EC 2.3.1.8). Catalysed by phosphate acetyltransferase: AS200_16365.
  Methylmalonate <=> (R)-Methylmalonyl-CoA. Methylmalonate + CoA + ATP <=> (R)-Methylmalonyl-CoA + AMP + Diphosphate (R03383, EC 6.2.1.-). Catalysed by malonyl-CoA/methylmalonyl-CoA synthetase: AS200_30375.
  Propanoyl-CoA <=> 2-Methylacetoacetyl-CoA. Propanoyl-CoA + Acetyl-CoA <=> CoA + 2-Methylacetoacetyl-CoA (R00927, EC 2.3.1.16). Catalysed by acetyl-CoA acyltransferase: AS200_30930, AS200_32860, AS200_12350, AS200_31140, AS200_37130.
  Propanoyl-CoA <=> Enzyme N6-(S-propyldihydrolipoyl)lysine. Propanoyl-CoA + Enzyme N6-(dihydrolipoyl)lysine <=> CoA + Enzyme N6-(S-propyldihydrolipoyl)lysine (R10998, EC 2.3.1.168). Catalysed by 2-oxoisovalerate dehydrogenase E2 component (dihydrolipoyl transacylase): AS200_23120, AS200_23185.
  2-Chloro-3-oxoadipate <=> 2,5-Dichloro-4-oxohex-2-enedioate. 2,5-Dichloro-4-oxohex-2-enedioate + 2 NADH + 2 H+ <=> 2-Chloro-3-oxoadipate + Hydrochloric acid + 2 NAD+ (R06848, EC 1.3.1.32). Catalysed by maleylacetate reductase: AS200_08360.
  Fumarate <=> L-Aspartate. L-Aspartate <=> Fumarate + Ammonia (R00490, EC 4.3.1.1). Catalysed by aspartate ammonia-lyase: aspA (AS200_39470).
  L-Glutamate <=> L-Glutamine. L-Glutamine + H2O <=> L-Glutamate + Ammonia (R00256, EC 3.5.1.2, 6.3.5.5). Catalysed by glutaminase: AS200_39475; carbamoyl-phosphate synthase large subunit: carB; carbamoyl-phosphate synthase small subunit: AS200_36265; phosphoribosylformylglycinamidine synthase subunit PurQ / glutaminase: AS200_24335.
  L-Glutamate <=> D-Glutamate (R00260, EC 5.1.1.3). Catalysed by glutamate racemase: AS200_39255.
  2-Oxoglutarate <=> L-Glutamate. 2 L-Glutamate + NADP+ <=> L-Glutamine + 2-Oxoglutarate + NADPH + H+ (R00114, EC 1.4.1.13). Catalysed by glutamate synthase (NADPH) large chain: AS200_32790; glutamate synthase (NADPH) small chain: gltD.
  L-Glutamate <=> (S)-1-Pyrroline-5-carboxylate. (S)-1-Pyrroline-5-carboxylate + NAD+ + 2 H2O <=> L-Glutamate + NADH + H+ (R00707, EC 1.2.1.88). Catalysed by 1-pyrroline-5-carboxylate dehydrogenase: AS200_15835.
  2-Oxoglutarate <=> L-Glutamate. L-Glutamate + NAD+ + H2O <=> 2-Oxoglutarate + Ammonia + NADH + H+ (R00243, EC 1.4.1.2, 1.4.1.3). Catalysed by glutamate dehydrogenase (NAD(P)+): AS200_08925, AS200_22025; glutamate dehydrogenase: AS200_27455.
  Glycine + 2-Oxoglutarate <=> Glyoxylate + L-Glutamate. Glycine + H2O + Oxygen <=> Glyoxylate + Ammonia + Hydrogen peroxide (R00366, EC 1.4.3.3). Catalysed by D-amino-acid oxidase: AS200_09095, AS200_29990.
  Glyoxylate <=> 2-Hydroxy-3-oxopropanoate. 2 Glyoxylate <=> 2-Hydroxy-3-oxopropanoate + CO2 (R00013, EC 4.1.1.47). Catalysed by tartronate-semialdehyde synthase: AS200_11400.
  (4R)-4-Hydroxy-2-oxoglutarate <=> L-erythro-4-Hydroxyglutamate. L-erythro-4-Hydroxyglutamate + 2-Oxoglutarate <=> (4R)-4-Hydroxy-2-oxoglutarate + L-Glutamate (R05052, EC 2.6.1.1). Catalysed by aspartate aminotransferase: AS200_20395, AS200_22035.
  L-erythro-4-Hydroxyglutamate <=> L-1-Pyrroline-3-hydroxy-5-carboxylate. L-1-Pyrroline-3-hydroxy-5-carboxylate + NAD+ + 2 H2O <=> L-erythro-4-Hydroxyglutamate + NADH + H+ (R04444, EC 1.2.1.88). Catalysed by 1-pyrroline-5-carboxylate dehydrogenase: AS200_15835.
  L-erythro-4-Hydroxyglutamate <=> L-1-Pyrroline-3-hydroxy-5-carboxylate. L-1-Pyrroline-3-hydroxy-5-carboxylate + NADP+ + 2 H2O <=> L-erythro-4-Hydroxyglutamate + NADPH + H+ (R04445, EC 1.2.1.88). Catalysed by 1-pyrroline-5-carboxylate dehydrogenase: AS200_15835.
  L-erythro-4-Hydroxyglutamate <=> L-4-Hydroxyglutamate semialdehyde. L-erythro-4-Hydroxyglutamate + NADH + H+ <=> L-4-Hydroxyglutamate semialdehyde + NAD+ + H2O (R05051, EC 1.2.1.88). Catalysed by 1-pyrroline-5-carboxylate dehydrogenase: AS200_15835.
  Glyoxylate <=> Glycolate. Glycolate + Acceptor <=> Glyoxylate + Reduced acceptor (R00476, EC 1.1.99.14). Catalysed by glycolate dehydrogenase FAD-linked subunit: AS200_27815, AS200_39045.
  Hydroxypyruvate <=> 2-Hydroxy-3-oxopropanoate (R01394, EC 5.3.1.22). Catalysed by hydroxypyruvate isomerase: AS200_11380.
  Glycine <=> L-2-Amino-3-oxobutanoic acid. Acetyl-CoA + Glycine <=> CoA + L-2-Amino-3-oxobutanoic acid (R00371, EC 2.3.1.29). Catalysed by glycine C-acetyltransferase: AS200_08850.
  Glycine <=> L-Threonine. L-Threonine <=> Glycine + Acetaldehyde (R00751, EC 4.1.2.48). Catalysed by threonine aldolase: AS200_38365.
  L-Threonine <=> L-2-Amino-3-oxobutanoic acid. L-Threonine + NAD+ <=> L-2-Amino-3-oxobutanoic acid + NADH + H+ (R01465, EC 1.1.1.103). Catalysed by threonine 3-dehydrogenase: tdh (AS200_08855).
  Ammonia <=> Carbamoyl phosphate. ATP + Ammonia + HCO3- <=> ADP + Carbamoyl phosphate + H2O (R00150, EC 2.7.2.2). Catalysed by carbamate kinase: AS200_39705.
  (S)-Lactate <=> Acetate. (S)-Lactate + Oxygen <=> Acetate + CO2 + H2O (R00319, EC 1.13.12.4). Catalysed by lactate 2-monooxygenase: AS200_06200.
  Acetate <=> Acetyl-CoA. ATP + Acetate + CoA <=> ADP + Acetyl-CoA + Orthophosphate (R00229, EC 6.2.1.13). Catalysed by acetate---CoA ligase (ADP-forming): AS200_25940.
  Acetate <=> Acetyl adenylate. ATP + Acetate <=> Diphosphate + Acetyl adenylate (R00316, EC 6.2.1.1). Catalysed by acetyl-CoA synthetase: AS200_11415, AS200_22180, AS200_38600, AS200_39895.
  Acetyl adenylate <=> Acetyl-CoA. Acetyl adenylate + CoA <=> AMP + Acetyl-CoA (R00236, EC 6.2.1.1). Catalysed by acetyl-CoA synthetase: AS200_11415, AS200_22180, AS200_38600, AS200_39895.
  Acetaldehyde <=> Acetate. Acetaldehyde + NAD+ + H2O <=> Acetate + NADH + H+ (R00710, EC 1.2.1.3). Catalysed by aldehyde dehydrogenase (NAD+): AS200_06885, AS200_19180, AS200_21860, AS200_31055, AS200_34860, AS200_40570.
  Acetaldehyde <=> Acetate. Acetaldehyde + NADP+ + H2O <=> Acetate + NADPH + H+ (R00711, EC 1.2.1.-). Catalysed by aldehyde dehydrogenase: AS200_37810, AS200_39815.
  Acetyl phosphate <=> Acetate. Acetyl phosphate + H2O <=> Acetate + Orthophosphate (R00317, EC 3.6.1.7). Catalysed by acylphosphatase: AS200_15465.
  Pyruvate <=> Acetyl-CoA. Acetyl-CoA + Formate <=> CoA + Pyruvate (R00212, EC 2.3.1.54). Catalysed by formate C-acetyltransferase: AS200_26370.
  Pyruvate <=> (R)-Lactate. (R)-Lactate + NAD+ <=> Pyruvate + NADH + H+ (R00704, EC 1.1.1.28). Catalysed by D-lactate dehydrogenase: AS200_32300.
  Pyruvate <=> L-Cysteine. L-Cysteine + H2O <=> Hydrogen sulfide + Pyruvate + Ammonia (R00782, EC 4.4.1.1, 4.4.1.28). Catalysed by cystathionine gamma-lyase: AS200_23635; L-cysteine desulfidase: AS200_39205.
  L-Cystine <=> Thiocysteine. L-Cystine + H2O <=> Pyruvate + Ammonia + Thiocysteine (R02408, EC 4.4.1.1). Catalysed by cystathionine gamma-lyase: AS200_23635.
  L-Cysteate <=> 3-Sulfopyruvate. L-Cysteate + 2-Oxoglutarate <=> 3-Sulfopyruvate + L-Glutamate (R02433, EC 2.6.1.1). Catalysed by aspartate aminotransferase: AS200_20395, AS200_22035.
  D-Alanine <=> D-Alanyl-D-alanine. ATP + 2 D-Alanine <=> ADP + Orthophosphate + D-Alanyl-D-alanine (R01150, EC 6.3.2.4). Catalysed by D-alanine-D-alanine ligase: AS200_15580.
  Pyruvate <=> Mercaptopyruvate. Mercaptopyruvate + Thioredoxin <=> Hydrogen sulfide + Pyruvate + Thioredoxin disulfide (R03105, EC 2.8.1.2). Catalysed by thiosulfate/3-mercaptopyruvate sulfurtransferase: AS200_12775, AS200_24800.
  Pyruvate <=> Acetate. Pyruvate + Ubiquinone + H2O <=> Acetate + Ubiquinol + CO2 (R03145, EC 1.2.5.1). Catalysed by pyruvate dehydrogenase (quinone): AS200_04470, AS200_10590, AS200_11545.
  3-Sulfinylpyruvate <=> 3-Sulfino-L-alanine. 3-Sulfino-L-alanine + 2-Oxoglutarate <=> 3-Sulfinylpyruvate + L-Glutamate (R02619, EC 2.6.1.1). Catalysed by aspartate aminotransferase: AS200_20395, AS200_22035.
  L-Cysteine + [Enzyme]-cysteine <=> [Enzyme]-S-sulfanylcysteine. [Enzyme]-cysteine + L-Cysteine <=> [Enzyme]-S-sulfanylcysteine + L-Alanine (R07460, EC 2.8.1.7). Catalysed by cysteine desulfurase: AS200_16030, AS200_32115.
  3-Sulfino-L-alanine <=> Hypotaurine. 3-Sulfino-L-alanine <=> Hypotaurine + CO2 (R02466, EC 4.1.1.15). Catalysed by glutamate decarboxylase: AS200_21845.
  Taurine <=> L-Cysteate. L-Cysteate <=> Taurine + CO2 (R01682, EC 4.1.1.15). Catalysed by glutamate decarboxylase: AS200_21845.
  Taurine <=> Sulfoacetaldehyde. Taurine + 2-Oxoglutarate <=> Sulfoacetaldehyde + L-Glutamate (R01684, EC 2.6.1.55). Catalysed by taurine---2-oxoglutarate transaminase: AS200_22390.
  Mercaptopyruvate <=> L-Cysteine. L-Cysteine + 2-Oxoglutarate <=> Mercaptopyruvate + Glutamate (R00896, EC 2.6.1.1). Catalysed by aspartate aminotransferase: AS200_20395, AS200_22035.
  Methylglyoxal <=> Hydroxyacetone. Methylglyoxal + NADH + H+ <=> Hydroxyacetone + NAD+ (R10718, EC 1.1.1.-). Catalysed by methylglyoxal reductase: AS200_44890.
  Phosphoenolpyruvate <=> Pyruvate. Nucleoside triphosphate + Pyruvate <=> NDP + Phosphoenolpyruvate (R02320, EC 2.7.1.40). Catalysed by pyruvate kinase: AS200_16375, AS200_32935.
  Phosphoenolpyruvate <=> Enolpyruvoyl-2-diphospho-5'-guanosine. Phosphoenolpyruvate + GTP <=> Enolpyruvoyl-2-diphospho-5'-guanosine + Diphosphate (R12646, EC 2.7.7.105). Catalysed by 2-phospho-L-lactate/phosphoenolpyruvate guanylyltransferase: AS200_15595.
  Enolpyruvoyl-2-diphospho-5'-guanosine <=> Dehydro coenzyme F420-0. Enolpyruvoyl-2-diphospho-5'-guanosine + 7,8-Didemethyl-8-hydroxy-5-deazariboflavin <=> GMP + Dehydro coenzyme F420-0 (R12648, EC 2.7.8.28). Catalysed by LPPG:FO 2-phospho-L-lactate transferase: AS200_27270.
  Dehydro coenzyme F420-0 <=> Coenzyme F420-0. Coenzyme F420-0 + FMN <=> Dehydro coenzyme F420-0 + Reduced FMN (R12720, EC 1.3.8.17). Catalysed by dehydro coenzyme F420 reductase / coenzyme F420-0:L-glutamate ligase / coenzyme F420-1:gamma-L-glutamate ligase: AS200_27265.
  Oxaloacetate <=> L-Aspartate. L-Aspartate + H2O + Oxygen <=> Oxaloacetate + Ammonia + Hydrogen peroxide (R00357, EC 1.4.3.16). Catalysed by L-aspartate oxidase: AS200_21685.
  2-Oxoglutarate <=> Succinyl-CoA. 2-Oxoglutarate + CoA + NAD+ <=> Succinyl-CoA + CO2 + NADH + H+ (R08549, EC 1.2.1.105). Catalysed by dihydrolipoyl dehydrogenase: AS200_31970; multifunctional 2-oxoglutarate metabolism enzyme: kgd.
  D-Glutamate <=> D-Glutamine. D-Glutamine + H2O <=> D-Glutamate + Ammonia (R01579, EC 3.5.1.2). Catalysed by glutaminase: AS200_39475; phosphoribosylformylglycinamidine synthase subunit PurQ / glutaminase: AS200_24335.
  (3S)-Citramalyl-CoA <=> (S)-2-Methylmalate. Succinyl-CoA + (S)-2-Methylmalate <=> Succinate + (3S)-Citramalyl-CoA (R03154, EC 2.8.3.22). Catalysed by itaconate CoA-transferase: AS200_07060.
  trans,trans-Farnesyl diphosphate <=> (1E,4S,5E,7R)-Germacra-1(10),5-dien-11-ol. trans,trans-Farnesyl diphosphate + H2O <=> (1E,4S,5E,7R)-Germacra-1(10),5-dien-11-ol + Diphosphate (R07647, EC 4.2.3.22). Catalysed by germacradienol/geosmin synthase: AS200_11935.
  2-Methylpropanoyl-CoA <=> 2-Methylprop-2-enoyl-CoA. 2-Methylpropanoyl-CoA + Acceptor <=> 2-Methylprop-2-enoyl-CoA + Reduced acceptor (R02661, EC 1.3.8.5, 1.3.8.7). Catalysed by acyl-CoA dehydrogenase: AS200_02860, AS200_02865, AS200_25190, AS200_34955; short-chain 2-methylacyl-CoA dehydrogenase: AS200_28470.
  2-Methylprop-2-enoyl-CoA <=> (S)-3-Hydroxyisobutyryl-CoA. 2-Methylprop-2-enoyl-CoA + H2O <=> (S)-3-Hydroxyisobutyryl-CoA (R04224, EC 4.2.1.17). Catalysed by enoyl-CoA hydratase: AS200_16185; 3-hydroxyacyl-CoA dehydrogenase / enoyl-CoA hydratase / 3-hydroxybutyryl-CoA epimerase: AS200_09140.
  (S)-3-Hydroxyisobutyrate <=> (S)-Methylmalonate semialdehyde. (S)-3-Hydroxyisobutyrate + NAD+ <=> (S)-Methylmalonate semialdehyde + NADH + H+ (R05066, EC 1.1.1.31). Catalysed by 3-hydroxyisobutyrate dehydrogenase: AS200_07270, AS200_12370.
  (S)-Methylmalonate semialdehyde <=> Propanoyl-CoA. (S)-Methylmalonate semialdehyde + CoA + NAD+ <=> Propanoyl-CoA + CO2 + NADH + H+ (R00935, EC 1.2.1.27). Catalysed by malonate-semialdehyde dehydrogenase (acetylating) / methylmalonate-semialdehyde dehydrogenase: AS200_08475, AS200_28735.
  (S)-Methylmalonate semialdehyde <=> Methylmalonate. (S)-Methylmalonate semialdehyde + NAD+ + H2O <=> Methylmalonate + NADH + H+ (R03869, EC 1.2.1.3). Catalysed by aldehyde dehydrogenase (NAD+): AS200_06885, AS200_19180, AS200_21860, AS200_31055, AS200_34860, AS200_40570.
  (S)-Methylmalonate semialdehyde <=> L-3-Aminoisobutanoate. L-3-Aminoisobutanoate + 2-Oxoglutarate <=> (S)-Methylmalonate semialdehyde + L-Glutamate (R04188, EC 2.6.1.22). Catalysed by 4-aminobutyrate aminotransferase / (S)-3-amino-2-methylpropionate transaminase / 5-aminovalerate transaminase: AS200_13785.
  2-Methylpropanoyl-CoA <=> [Dihydrolipoyllysine-residue (2-methylpropanoyl)transferase] S-(2-methylpropanoyl)dihydrolipoyllysine. 2-Methylpropanoyl-CoA + Enzyme N6-(dihydrolipoyl)lysine <=> CoA + [Dihydrolipoyllysine-residue (2-methylpropanoyl)transferase] S-(2-methylpropanoyl)dihydrolipoyllysine (R02662, EC 2.3.1.168). Catalysed by 2-oxoisovalerate dehydrogenase E2 component (dihydrolipoyl transacylase): AS200_23120, AS200_23185.
  Phenylpyruvate <=> 2-Hydroxyphenylacetate. Phenylpyruvate + Oxygen <=> 2-Hydroxyphenylacetate + CO2 (R01372, EC 1.13.11.27). Catalysed by 4-hydroxyphenylpyruvate dioxygenase: AS200_27785.
  2-Phenylacetamide <=> Phenylacetic acid. 2-Phenylacetamide + H2O <=> Phenylacetic acid + Ammonia (R02540, EC 3.5.1.4). Catalysed by amidase: AS200_07535, AS200_07970.
  Benzene-1,2,4-triol <=> 2-Maleylacetate. Benzene-1,2,4-triol + Oxygen <=> 2-Maleylacetate (R03891, EC 1.13.11.37). Catalysed by hydroxyquinol 1,2-dioxygenase: AS200_08365.
  Benzene-1,2,4-triol <=> 3-Hydroxy-cis,cis-muconate. Benzene-1,2,4-triol + Oxygen <=> 3-Hydroxy-cis,cis-muconate (R04061, EC 1.13.11.37). Catalysed by hydroxyquinol 1,2-dioxygenase: AS200_08365.
  Maleylpyruvate <=> 3-Fumarylpyruvate (R03868, EC 5.2.1.4). Catalysed by maleylpyruvate isomerase: AS200_33305.
  L-Phenylalanine <=> 2-Phenylacetamide. L-Phenylalanine + Oxygen <=> 2-Phenylacetamide + CO2 (R00698, EC 1.11.1.21). Catalysed by catalase-peroxidase: AS200_12650.
  L-Phenylalanine <=> Phenethylamine. L-Phenylalanine <=> Phenethylamine + CO2 (R00699, EC 4.1.1.28). Catalysed by aromatic-L-amino-acid/L-tryptophan decarboxylase: AS200_03855.
  L-Tyrosine + 3,4-Dihydroxy-L-phenylalanine <=> Dopaquinone. 3,4-Dihydroxy-L-phenylalanine + L-Tyrosine + Oxygen <=> Dopaquinone + 3,4-Dihydroxy-L-phenylalanine + H2O (R02078, EC 1.14.18.1). Catalysed by tyrosinase: AS200_14210, AS200_28875, AS200_40770.
  Mandelonitrile <=> Prunasin. Prunasin + H2O <=> Mandelonitrile + D-Glucose (R02558, EC 3.2.1.21). Catalysed by beta-glucosidase: AS200_13765, AS200_15765, AS200_27590, AS200_30630; beta-glucosidase: AS200_10210, AS200_28365, AS200_29875, AS200_34170.
  Prunasin <=> Amygdalin. Prunasin + D-Glucose <=> Amygdalin + H2O (R02985, EC 3.2.1.21). Catalysed by beta-glucosidase: AS200_13765, AS200_15765, AS200_27590, AS200_30630; beta-glucosidase: AS200_10210, AS200_28365, AS200_29875, AS200_34170.
  Isoquercitrin <=> Rutin. Rutin + H2O <=> Isoquercitrin + beta-L-Rhamnose (R13063, EC 3.2.1.40). Catalysed by alpha-L-rhamnosidase: AS200_06765.
  Quercetin <=> Isoquercitrin. Isoquercitrin + H2O <=> Quercetin + beta-D-Glucose (R13065, EC 3.2.1.21). Catalysed by beta-glucosidase: AS200_13765, AS200_15765, AS200_27590, AS200_30630; beta-glucosidase: AS200_10210, AS200_28365, AS200_29875, AS200_34170.
  Ferulate <=> Feruloyl-CoA. Ferulate + CoA + ATP <=> Feruloyl-CoA + Products of ATP breakdown (R05744, EC 6.2.1.34). Catalysed by trans-feruloyl-CoA synthase: AS200_09965.
  4-Coumaryl alcohol <=> p-Hydroxyphenyl lignin (R04007, EC 1.11.1.21). Catalysed by catalase-peroxidase: AS200_12650.
  Coniferyl alcohol <=> Guaiacyl lignin (R02596, EC 1.11.1.21). Catalysed by catalase-peroxidase: AS200_12650.
  Sinapyl alcohol <=> Syringyl lignin (R03919, EC 1.11.1.21). Catalysed by catalase-peroxidase: AS200_12650.
  Itaconate <=> Itaconyl-CoA. ATP + Itaconate + CoA <=> ADP + Orthophosphate + Itaconyl-CoA (R02404, EC 6.2.1.5). Catalysed by succinyl-CoA synthetase alpha subunit: AS200_10280, AS200_19720; succinyl-CoA synthetase beta subunit: AS200_10285, AS200_19725.
  Itaconate <=> Itaconyl-CoA. Succinyl-CoA + Itaconate <=> Succinate + Itaconyl-CoA (R02407, EC 2.8.3.-). Catalysed by itaconate CoA-transferase: AS200_07060.
  2-Deoxy-5-keto-D-gluconic acid 6-phosphate <=> 2-Deoxy-5-keto-D-gluconic acid. 2-Deoxy-5-keto-D-gluconic acid + ATP <=> 2-Deoxy-5-keto-D-gluconic acid 6-phosphate + ADP (R05661, EC 2.7.1.92). Catalysed by 5-dehydro-2-deoxygluconokinase: AS200_08455, AS200_28715.
  D-Fructose 6-phosphate <=> D-Fructose 1,6-bisphosphate. Diphosphate + D-Fructose 6-phosphate <=> Orthophosphate + D-Fructose 1,6-bisphosphate (R00764, EC 2.7.1.90). Catalysed by ATP-dependent phosphofructokinase / diphosphate-dependent phosphofructokinase: AS200_16360, AS200_32295, AS200_37640, AS200_41315.
  D-Ribulose 5-phosphate <=> D-Ribitol 5-phosphate. D-Ribitol 5-phosphate + NADP+ <=> D-Ribulose 5-phosphate + NADPH + H+ (R01525, EC 1.1.1.405). Catalysed by ribitol-5-phosphate 2-dehydrogenase (NADP+) / D-ribitol-5-phosphate cytidylyltransferase: AS200_29490.
  D-Ribulose 5-phosphate <=> D-Ribulose. ATP + D-Ribulose <=> ADP + D-Ribulose 5-phosphate (R01526, EC 2.7.1.16, 2.7.1.47). Catalysed by L-ribulokinase: AS200_30520; D-ribulokinase: AS200_29245.
  GTP <=> Guanosine 3'-diphosphate 5'-triphosphate. ATP + GTP <=> AMP + Guanosine 3'-diphosphate 5'-triphosphate (R00429, EC 2.7.6.5). Catalysed by GTP diphosphokinase / guanosine-3',5'-bis(diphosphate) 3'-diphosphatase: AS200_13080, AS200_36110.

The pathway described above: Metabolic pathways - Streptomyces sp. CdTB01
KEGG pathway scx01100
